Urea cycle in Bacillus cereus 95
Subsystem of AGORA2 Bacillus cereus 95, a genome-scale metabolic model of Bacillus cereus 95, version 2.01. It holds 10 reactions and 22 genes.

1. N-acetylglutamate synthase, EC 2.3.1.1
   Acetyl-CoA + L-glutamate → N-acetyl-L-glutamate(2-) + CoA + H+  (cytosol)
   Genes: 526979.3.4504_19_1.peg or 526979.3.4504_19_1.peg

2. Acetylornithine deacetylase, reversible, EC 3.5.1.14, 3.5.1.16
   N(2)-acetyl-L-ornithine + H2O ⇌ Acetate + Ornithine  (cytosol)
   Genes: 526979.3.4506_8.peg or 526979.3.84_14.peg

3. Glycine Amidinotransferase, Cytosolic, EC 2.1.4.1
   L-arginine + Glycine ⇌ guanidinoacetic acid + Ornithine  (cytosol)
   Genes: BCERE0016_RS16855 or WP_000667676.1 or BCERE0016_RS03480 or WP_000667661.1

4. ornithine carbamoyltransferase, EC 2.1.3.3
   Carbamoyl phosphate + Ornithine ⇌ L-citrulline + H+ + phosphate  (cytosol)
   Genes: 526979.3.33_21.peg or 526979.3.4507_21.peg

5. L Citrulline N5 carbamoyldihydrolase
   L-citrulline + H2O + 2 H+ → CO2 + Ammonium + Ornithine  (cytosol)
   Genes: WP_000337572.1 or BCERE0016_RS19055 or WP_000285214.1

6. Ornithine Decarboxylase, EC 4.1.1.17
   H+ + Ornithine → CO2 + Putrescine  (cytosol)
   Genes: BCERE0016_RS07235 or WP_000280660.1

7. Spermidine Synthase, EC 2.5.1.16
   S-Adenosylmethioninamine + Putrescine → 5-Methylthioadenosine + H+ + Spermidine  (cytosol)
   Genes: WP_000424696.1 or BCERE0016_RS26015 or WP_001123952.1 or BCERE0016_RS26575

8. N-acetyl-g-glutamyl-phosphate reductase, EC 1.2.1.38
   2-acetamido-5-oxopentanoate + NADP+ + phosphate ⇌ N-acetyl-L-gamma-glutamyl phosphate(3-) + H+ + NADPH  (cytosol)
   Genes: 526979.3.4505_5.peg

9. Arginase, EC 3.5.3.1
   L-arginine + H2O → Ornithine + Urea  (cytosol)
   Genes: WP_000711572.1 or WP_000054641.1 or BCERE0016_RS00775

10. L-Glutamate 5-Semialdehyde Dehydratase (Spontaneous)
   L-Glutamate 5-semialdehyde → 1-Pyrroline-5-carboxylate + H2O + H+  (cytosol)

Genes: 526979.3.4504_19_1.peg, 526979.3.4506_8.peg, 526979.3.84_14.peg, 526979.3.4505_5.peg, WP_000711572.1, WP_000054641.1, BCERE0016_RS00775, WP_000337572.1, BCERE0016_RS19055, WP_000285214.1, BCERE0016_RS16855, WP_000667676.1, BCERE0016_RS03480, WP_000667661.1, 526979.3.33_21.peg, 526979.3.4507_21.peg, BCERE0016_RS07235, WP_000280660.1, WP_000424696.1, BCERE0016_RS26015, WP_001123952.1, BCERE0016_RS26575